Organism: Saccharomyces cerevisiae S288C
Source: YMDB

Reactions of these enzymes among the pathway's metabolites:
1. DG(14:0/15:0/0:0) + Cytidine triphosphate => PA(14:0/15:0) + Hydrogen Ion + CDP; enzyme: CTP-dependent diacylglycerol kinase 1 (DGK1)
2. PA(14:0/15:0) + Water => DG(14:0/15:0/0:0) + Phosphate; enzyme: Phosphatidic acid phosphohydrolase 1 (PAH1)
3. DG(14:0/15:0/0:0) + water => hydron + Palmitic acid + MG(25:0/0:0/0:0); enzyme: Lipase 3 (TGL3)
4. MG(25:0/0:0/0:0) + water => Palmitic acid + hydron + Glycerol; enzyme: Monoglyceride lipase (YJU3)

Proteins:
Diacylglycerol O-acyltransferase 1 (DGA1, YOR245C, Q08650); Probable 1-acyl-sn-glycerol-3-phosphate acyltransferase (SLC1, YDL052C, P33333); Glycerol-3-phosphate O-acyltransferase 1 (GPT1, YBL011W, P32784); Glycerol-3-phosphate O-acyltransferase 2 (GPT2, YKR067W, P36148); Lysophospholipid acyltransferase (ALE1, YOR175C, Q08548); CTP-dependent diacylglycerol kinase 1 (DGK1, YOR311C, Q12382); Sterol esterase TGL1 (TGL1, YKL140W, P34163); Lipase 2 (TGL2, YDR058C, P54857); Lipase 3 (TGL3, YMR313C, P40308); Lipase 5 (TGL5, YOR081C, Q12043); Lipase 4 (TGL4, YKR089C, P36165); Monoglyceride lipase (YJU3, YKL094W, P28321); Phosphatidic acid phosphohydrolase 1 (PAH1, YMR165C, P32567); Lysophosphatidic acid:oleoyl-CoA acyltransferase 1 (LOA1, YPR139C, Q06508)

Metabolites:
Coenzyme A; CDP; Palmitic acid; Glycerol 3-phosphate; Cytidine triphosphate; Glycerol; cerotic acid; hydron; water; phosphate; PA(16:0/16:1(9Z)); DG(14:0/15:0/0:0); LPA(14:0/0:0); MG(25:0/0:0/0:0); PA(14:0/15:0); TG(14:0/15:0/25:0)

Pathway: Triacylglycerol metabolism TG(14:0/15:0/25:0) (PW007836)